One subsystem of GCA_003697165.2 (dienerlab/2026_strain_course), a genome-scale metabolic model of an organism or community that the file does not name: 17 reactions and 5 genes.

- ATP + 2'-Deoxy-5-hydroxymethylcytidine-5'-diphosphate ⇌ ADP + 2'-Deoxy-5-hydroxymethylcytidine-5'-triphosphate in the cytosol. ATP:2'-deoxy-5-hydroxymethylcytidine-5'-diphosphate phosphotransferase (EC 2.7.4.6), encoded by CP033092_2_1302 or CP033092_2_3327.
- ATP + UDP ⇌ ADP + UTP in the cytosol. ATP:UDP phosphotransferase (EC 2.7.4.6), encoded by CP033092_2_1302 or CP033092_2_3327.
- NH3 + ATP + UTP → Phosphate + 2 H+ + ADP + CTP in the cytosol. UTP:ammonia ligase(ADP-forming) (EC 6.3.4.2), encoded by CP033092_2_1025.
- ATP + CDP ⇌ ADP + CTP in the cytosol. ATP:CDP phosphotransferase (EC 2.7.4.6), encoded by CP033092_2_1302 or CP033092_2_3327.
- H2O + ATP + L-Glutamine + UTP → Phosphate + 2 H+ + ADP + L-Glutamate + CTP in the cytosol. UTP:L-glutamine amido-ligase (ADP-forming) (EC 6.3.4.2), encoded by CP033092_2_1025.
- H+ + ATP + UMP ⇌ ADP + UDP in the cytosol. ATP:UMP phosphotransferase (EC 2.7.4.22, 2.7.4.14), encoded by CP033092_2_2949 or CP033092_2_3599.
- ATP + GDP ⇌ ADP + GTP in the cytosol. ATP:GDP phosphotransferase (EC 2.7.4.6), encoded by CP033092_2_1302 or CP033092_2_3327.
- ATP + NDP ⇌ ADP + NTP in the cytosol. ATP:nucleoside-diphosphate phosphotransferase (EC 2.7.4.6), encoded by CP033092_2_1302 or CP033092_2_3327.
- H+ + ATP + CMP → ADP + CDP in the cytosol. ATP:CMP phosphotransferase (EC 2.7.4.22, 2.7.4.14), encoded by CP033092_2_2949 or CP033092_2_3599.
- ATP + IDP ⇌ ADP + ITP in the cytosol. ATP:IDP phosphotransferase (EC 2.7.4.6), encoded by CP033092_2_1302 or CP033092_2_3327.
- ATP + dADP ⇌ ADP + dATP in the cytosol. ATP:dADP phosphotransferase (EC 2.7.4.6), encoded by CP033092_2_1302 or CP033092_2_3327.
- H+ + ATP + dCMP ⇌ ADP + dCDP in the cytosol. ATP:dCMP phosphotransferase (EC 2.7.4.22, 2.7.4.14), encoded by CP033092_2_2949 or CP033092_2_3599.
- ATP + dCDP ⇌ ADP + dCTP in the cytosol. ATP:dCDP phosphotransferase (EC 2.7.4.6), encoded by CP033092_2_1302 or CP033092_2_3327.
- ATP + dGDP ⇌ ADP + dGTP in the cytosol. ATP:dGDP phosphotransferase (EC 2.7.4.6), encoded by CP033092_2_1302 or CP033092_2_3327.
- ATP + dTDP ⇌ ADP + TTP in the cytosol. ATP:dTDP phosphotransferase (EC 2.7.4.6), encoded by CP033092_2_1302 or CP033092_2_3327.
- ATP + dUDP ⇌ ADP + dUTP in the cytosol. ATP:dUDP phosphotransferase (EC 2.7.4.6), encoded by CP033092_2_1302 or CP033092_2_3327.
- ATP + dIDP ⇌ ADP + dITP in the cytosol. ATP:dIDP phosphotransferase (EC 2.7.4.6), encoded by CP033092_2_1302 or CP033092_2_3327.

Subsystem: UTP and CTP de novo biosynthesis